Escherichia coli str. K-12 substr. MG1655 (cgj-tang/MAMBO_MCMC_run): Alanine and Aspartate Metabolism
Organism: Escherichia coli
11 reactions and 17 genes.
The model file names no subsystems; reactions are grouped by the subsystem or pathway that their identifiers have in BiGG, VMH, KEGG or MetaCyc, so a group may be only a fragment of its pathway.

1. alanine racemase, EC 5.1.1.1
   L-alanine <-> D-alanine  (cytosol)
   Genes: 511145.12.peg.1235 or 511145.12.peg.4171

2. D-alanine--D-alanine ligase (EC 6.3.2.4)
   2 D-alanine + ATP -> ADP + D-Alanyl-D-alanine + H+ + phosphate  (cytosol)
   Genes: 0000000.0.peg.393 or 0000000.0.peg.96

3. D-Amino acid dehydrogenase, EC 1.4.99.1
   D-alanine + FAD + H2O -> FADH2 + Ammonium + pyruvate  (cytosol)
   Genes: 0000000.0.peg.1234

4. L-alanine transaminase, EC 2.6.1.2
   2-Oxoglutarate + L-alanine <-> L-glutamate(1-) + pyruvate  (cytosol)
   Genes: 511145.12.peg.2384

5. aspartate transaminase, EC 2.6.1.1
   2-Oxoglutarate + L-aspartate(1-) <-> L-glutamate(1-) + Oxaloacetate  (cytosol)
   Genes: 511145.12.peg.959

6. argininosuccinate synthase, reversible, EC 6.3.4.5
   L-aspartate(1-) + ATP + L-citrulline <-> AMP + N(omega)-(L-Arginino)succinate + H+ + Diphosphate  (cytosol)
   Genes: 511145.12.peg.3266

7. asparagine synthase (glutamine-hydrolysing), EC 6.3.5.4
   L-aspartate(1-) + ATP + L-glutamine + H2O -> AMP + L-asparagine + L-glutamate(1-) + H+ + Diphosphate  (cytosol)
   Genes: 511145.12.peg.697

8. L-Asparagine amidohydrolase Alanine and aspartate metabolism / Cyanoamino acid metabolism / Nitrogen metabolism EC:3.5.1.1 EC:3.5.1.38
   L-asparagine + H2O -> L-aspartate(1-) + Ammonium  (cytosol)
   Genes: 511145.12.peg.1840 or 511145.12.peg.3051

9. asparagine synthetase, EC 6.3.1.1
   L-aspartate(1-) + ATP + Ammonium -> AMP + L-asparagine + H+ + Diphosphate  (cytosol)
   Genes: 511145.12.peg.3869

10. L-aspartate oxidase, EC 1.4.3.16
   L-aspartate(1-) + H2O + O2 -> Hydrogen peroxide + Ammonium + Oxaloacetate  (cytosol)
   Genes: 0000000.0.peg.2676

11. L-aspartase, EC 4.3.1.1
   L-aspartate(1-) -> Fumarate + Ammonium  (cytosol)
   Genes: 511145.12.peg.1 or 511145.12.peg.4060 or 511145.12.peg.4137 or 511145.12.peg.4270

Genes: 0000000.0.peg.393, 0000000.0.peg.96, 511145.12.peg.1235, 511145.12.peg.4171, 511145.12.peg.2384, 511145.12.peg.3266, 511145.12.peg.697, 511145.12.peg.3869, 0000000.0.peg.2676, 511145.12.peg.1, 511145.12.peg.4060, 511145.12.peg.4137, 511145.12.peg.4270, 511145.12.peg.959, 0000000.0.peg.1234, 511145.12.peg.1840, 511145.12.peg.3051